Reactions with no subsystem in Streptococcus pneumoniae GA07643
Subsystem of AGORA2 Streptococcus pneumoniae GA07643, a genome-scale metabolic model of Streptococcus pneumoniae GA07643, version 2.01. It holds 4 reactions and 4 genes.

1. ATP synthase (four protons for one ATP) (ATPS4), EC 3.6.3.14
   ADP [cytosol] + 4 H+ [extracellular space] + phosphate [cytosol] -> ATP [cytosol] + H2O [cytosol] + 3 H+ [cytosol]
   Genes: SPAR14_RS10190 and unknown gene and SPAR14_RS10185 and SPAR14_RS10195 and unknown genes and SPAR14_RS10175

2. Trimethylamine N-oxide reductase (menaquinol 8) (TMAOR1), EC 1.6.6.9
   H+ + Menaquinol 8 + Trimethylamine N-oxide -> H2O + Menaquinone 8 + trimethylamine  (cytosol)

3. bio1
   0.0079397 10-Formyltetrahydrofolate + 0.0079397 2-Demethylmenaquinone 8 + 0.0079397 5-Methyltetrahydrofolate + 0.0079397 acyl carrier protein + 0.0018061 Peptidoglycan polymer (n subunits) + 0.0079397 Adenosylcobalamin + 0.0018061 Anteisoheptadecanoyllipoteichoic acid (n=24), linked, unsubstituted + 0.0018061 Anteisoheptadecanoyllipoteichoic acid (n=24), linked, N-acetyl-D-glucosamine + 0.0018061 Anteisoheptadecanoyllipoteichoic acid (n=24), linked, D-alanine substituted + 0.0018061 Anteisoheptadecanoyllipoteichoic acid (n=24), linked, glucose substituted + 0.26756 L-alanine + 0.0079397 S-Adenosyl-L-methionine + 0.1934 L-arginine + 0.14833 L-asparagine + 0.14833 L-aspartate + 41.2914 ATP + 0.0079397 calcium(2+) + 0.0079397 Chloride + 0.0085871 cardiolipin (tetraoctadecanoyl, n-C18:0) + 0.0085871 cardiolipin (14-methyl-hexadecanoyl, anteiso-C17) + 0.0085871 cardiolipin (15-methyl-hexadecanoyl, iso-C17) + 0.0079397 CoA + 0.0079397 Co2+ + 0.026124 CTP + 0.0079397 Cu2+ + 0.056954 L-cysteine + 0.016179 dATP + 0.010697 dCTP + 0.010697 dGTP + DNA replication + 0.016179 dTTP + 0.0079397 FAD + 0.0079397 Fe2+ + 0.0079397 Fe3+ + 0.261 L-glutamine + 0.261 L-glutamate + 0.40933 Glycine + 0.0018061 glycerol teichoic acid (n=45), linked, unsubstituted + 0.0018061 glycerol teichoic acid (n=45), linked, D-ala substituted + 0.0018061 glycerol teichoic acid (n=45), linked, glucose substituted + 0.0079397 Reduced glutathione + 0.042403 GTP + 41.257 H+ + 0.081948 L-histidine + 0.0018061 Isoheptadecanoyllipoteichoic acid (n=24), linked, unsubstituted + 0.0018061 Isoheptadecanoyllipoteichoic acid (n=24), linked, N-acetyl-D-glucosamine + 0.0018061 Isoheptadecanoyllipoteichoic acid (n=24), linked, D-alanine substituted + 0.0018061 Isoheptadecanoyllipoteichoic acid (n=24), linked, glucose substituted + 0.27043 L-isoleucine + 0.0079397 potassium + 0.34746 L-leucine + 0.3237 L-lysine + 0.1135 L-methionine + 0.0079397 magnesium + 0.0079397 Mn2+ + 0.0079397 Menaquinone 8 + 0.0079397 NAD+ + 0.0079397 NADP+ + 0.0085871 phosphatidylethanolamine (dioctadecanoyl, n-C18:0) + 0.0085871 Phosphatidylethanolamine (14-methyl-hexadecanoyl, anteiso-C17) + 0.0085871 Phosphatidylethanolamine (15-methyl-hexadecanoyl, iso-C17) + 0.0085871 Phosphatidylglycerol (dioctadecanoyl, n-C18:0) + 0.0085871 Phosphatidylglycerol (14-methyl-hexadecanoyl, anteiso-C17) + 0.0085871 Phosphatidylglycerol (15-methyl-hexadecanoyl, iso-C17) + 0.17619 L-phenylalanine + 0.0079397 Protoheme + 0.16103 L-proline + Protein biosynthesis + 0.0079397 Putrescine + 0.0079397 Pyridoxal 5-phosphate + 0.0079397 Ubiquinone-8 + 0.0079397 Riboflavin + RNA transcription + 0.21675 L-serine + 0.0079397 Siroheme + 0.0079397 sulfate + 0.0079397 Spermidine + 0.0018061 Stearoyllipoteichoic acid (n=24), linked, unsubstituted + 0.0018061 Stearoyllipoteichoic acid (n=24), linked, N-acetyl-D-glucosamine + 0.0018061 Stearoyllipoteichoic acid (n=24), linked, D-alanine substituted + 0.0018061 Stearoyllipoteichoic acid (n=24), linked, glucose substituted + 0.0018061 minor teichoic acid (acetylgalactosamine glucose phosphate, n=30) + 0.0079397 5,6,7,8-Tetrahydrofolate + 0.0079397 Thiamine diphosphate + 0.18684 L-threonine + 0.054496 L-tryptophan + 0.11104 L-tyrosine + 0.0018061 Undecaprenyl diphosphate + 0.028225 UTP + 0.30772 L-valine + 0.0079397 Zinc -> 0.0072242 Peptidoglycan polymer (n-1 subunits) + 41.257 ADP + 0.0079397 apoprotein + Produced biomass + 0.0079397 Cobinamide + 0.0079397 5,6-Dimethylbenzimidazole + 45.354 H2O + 41.2491 phosphate + 0.1849 Diphosphate  (cytosol)

4. Trimethylamine N-oxide reductase (demethylmenaquinol 8) (TMAOR2), EC 1.6.6.9
   2-Demethylmenaquinol 8 + H+ + Trimethylamine N-oxide -> 2-Demethylmenaquinone 8 + H2O + trimethylamine  (cytosol)

Genes: SPAR14_RS10190, SPAR14_RS10185, SPAR14_RS10195, SPAR14_RS10175